One subsystem of Path2Models BMID000000140801, a genome-scale metabolic model of Nitratiruptor sp. (strain SB155-2): 6 reactions and 16 genes.
The model assigns no subsystems; reactions are grouped by the KEGG pathway of their KEGG reaction, so a group may be only a fragment of its pathway. Arrows are two-way because the pipeline did not curate directions.

- H(+) + ADP + phosphate + UDP-N-acetylmuramoyl-L-alanyl-D-glutamate(4-) <=> UDP-N-acetylmuramoyl-L-alaninate(3-) + ATP + D-glutamate in the intracellular. UDP-N-acetylmuramoyl-L-alanine:D-glutamate ligase(ADP-forming) (EC 6.3.2.9), encoded by NIS_0311 or MetaCyc_GHA5_331_MONOMER. KEGG R02783.
- L-glutamate <=> D-glutamate in the intracellular. glutamate racemase (EC 5.1.1.3), encoded by NIS_1456 or MetaCyc_GHA5_1501_MONOMER. KEGG R00260.
- H(+) + UDP-N-acetylmuramoyl-L-alaninate(3-) + ADP + phosphate <=> ATP + L-alanine zwitterion + UDP-N-acetyl-alpha-D-muramate in the intracellular. UDP-N-acetylmuramate:L-alanine ligase (ADP-forming) (EC 6.3.2.8), encoded by NIS_1266 or MetaCyc_GHA5_1306_MONOMER. KEGG R03193.
- H2O + L-glutamine zwitterion <=> NH4(+) + L-glutamate in the intracellular. L-Glutamine amidohydrolase (EC 1.4.1.13, 1.4.7.1, 3.5.1.2, 3.5.1.38, 4.3.3.6, 6.3.5.4, 6.3.5.5), encoded by NIS_1519 or MetaCyc_GHA5_573_MONOMER or MetaCyc_GHA5_1239_MONOMER or MetaCyc_GHA5_1240_MONOMER or MetaCyc_GHA5_1486_MONOMER or MetaCyc_GHA5_1668_MONOMER. KEGG R00256.
- H2O + NAD(+) + L-glutamate <=> H(+) + NADH(2-) + NH4(+) + 2-oxoglutarate in the intracellular. L-glutamate:NAD+ oxidoreductase (deaminating) (EC 1.4.1.2, 1.4.1.3, 1.4.1.4), encoded by NIS_1634 or NIS_0815 or NIS_1200 or NIS_1201. KEGG R00243.
- H2O + NADP(+) + L-glutamate <=> H(+) + NH4(+) + 2-oxoglutarate + NADPH in the intracellular. L-Glutamate:NADP+ oxidoreductase (deaminating) (EC 1.4.1.13, 1.4.1.2, 1.4.1.3, 1.4.1.4), encoded by NIS_0815 or NIS_1200 or NIS_1201 or NIS_1634 or MetaCyc_GHA5_1239_MONOMER or MetaCyc_GHA5_1240_MONOMER. KEGG R00248.

Subsystem: D-Glutamine and D-glutamate metabolism